One subsystem of AGORA2 Escherichia coli PA38, a genome-scale metabolic model of Escherichia coli PA38, version 2.01: 3 reactions.

reaction | equation | compartment | EC | gene rule | PMID
7-alpha-hydroxysteroid dehydrogenase | Cholate + NAD+ <=> 3alpha,12alpha-Dihydroxy-7-oxo-5beta-cholanate + H+ + NADH | cytosol | - | - | -
7-alpha hydroxysteroid dehydrogenase, NAD+ dependent, cholate specific, periplasmatic | Cholate [periplasm] + NAD+ [cytosol] <=> 3alpha,12alpha-Dihydroxy-7-oxo-5beta-cholanate [periplasm] + H+ [cytosol] + NADH [cytosol] | several | - | - | -
7-alpha hydroxysteroid dehydrogenase, NAD+ dependent, chenodeoxycholate specific, periplasmatic | chenodeoxycholate [periplasm] + NAD+ [cytosol] <=> 7-Dehydrochenodeoxycholate [periplasm] + H+ [cytosol] + NADH [cytosol] | several | - | - | -

Subsystem: Bile acid metabolism